One subsystem of KEGGModel (opencobra/cobratoolbox), a genome-scale metabolic model of an organism or community that the file does not name: 11 reactions.
The model file names no subsystems; reactions are grouped by the subsystem or pathway that their identifiers have in BiGG, VMH, KEGG or MetaCyc, so a group may be only a fragment of its pathway.

reaction | equation | compartment | EC | gene rule | PMID
rxn00286 | mal-L + Succinyl-CoA ⇌ succ + Malyl-CoA | cytosol | - | - | -
succinate:NAD+ oxidoreductase | NAD+ + succ ⇌ H+ + NADH + fum | cytosol | - | - | -
Succinate:(acceptor) oxidoreductase | FAD + succ ⇌ fum + FADH2 | cytosol | - | - | -
rxn00668 | NADP+ + Propanoyl-CoA ⇌ H+ + NADPH + Acrylyl-CoA | cytosol | - | - | -
Citrate:CoA ligase (ADP-forming) | ATP C10H12N5O13P3 + CoA + cit ⇌ Phosphate + ADP C10H12N5O10P2 + (3S)-Citryl-CoA | cytosol | - | - | -
(3S)-Citryl-CoA oxaloacetate-lyase | (3S)-Citryl-CoA ⇌ Acetyl-CoA + oaa | cytosol | - | - | -
rxn06149 | H+ + 5-Methyltetrahydrofolate + Corrinoid ⇌ thf + Methylcorrinoid | cytosol | - | - | -
4-hydroxybutyrate:CoA ligase (AMP-forming) | ATP C10H12N5O13P3 + CoA + ghb ⇌ Diphosphate + AMP C10H12N5O7P + 4-Hydroxybutyryl-CoA | cytosol | - | - | -
mesaconyl-C1-CoA C4-CoA transferase | Mesaconyl-CoA ⇌ (E)-3-carboxybut-2-enoyl-CoA | cytosol | - | - | -
(3S)-citramalyl-CoA hydro-lyase (mesaconyl-C4-CoA-forming) | H2O + (E)-3-carboxybut-2-enoyl-CoA ⇌ L-Citramalyl-CoA | cytosol | - | - | -
3-hydroxypropionate-CoA ligase | Diphosphate + AMP C10H12N5O7P + 3-Hydroxypropanoyl-CoA ⇌ ATP C10H12N5O13P3 + CoA + 3hpp | cytosol | - | - | -

Subsystem: Carbon fixation pathways in prokaryotes